SRR9220802.asm1 (Gibbons-Lab/2021_microbiome_course_data): Inositol phosphate metabolism
Organism: an organism or community that the file does not name
3 reactions and 2 genes.
The model file names no subsystems; reactions are grouped by the subsystem or pathway that their identifiers have in BiGG, VMH, KEGG or MetaCyc, so a group may be only a fragment of its pathway.

1. Myo Inositol 1 phosphate synthase, EC 5.5.1.4
   D-Glucose 6-phosphate => 1D-myo-Inositol 1-phosphate  (cytosol)
   Genes: k141_26_2
   MetaNetX MNXR101571

2. 1D-myo-inositol-3-phosphate lyase (isomerizing), EC 5.5.1.4
   D-Glucose 6-phosphate <=> 1D-myo-Inositol 3-phosphate  (cytosol)
   Genes: k141_26_2
   Rhea 10716, 10717; KEGG R07324; MetaNetX MNXR101575

3. 1D-myo-Inositol 3-phosphate phosphohydrolase, EC 3.1.3.25
   H2O + 1D-myo-Inositol 3-phosphate => Myo-Inositol + Phosphate  (cytosol)
   Genes: k141_16_453
   Rhea 30739, 30740; KEGG R01187; MetaNetX MNXR101574